Phenylalanine metabolism in Saccharomyces cerevisiae S288C
Subsystem of The Consensus Genome-Scale Metabolic Model of Yeast (hongzhonglu/digital_cell_course), a genome-scale metabolic model of Saccharomyces cerevisiae S288C. It holds 4 reactions and 7 genes.

1. aldehyde dehydrogenase (2-phenylethanol, NAD), EC 1.1.1.-, 1.1.1.1, 1.1.1.284
   H+ + NADH + phenylacetaldehyde -> 2-phenylethanol + NAD  (cytoplasm)
   Genes: ADH5 or SFA1 or ADH1
   Evidence: PMID 12702265

2. aldehyde dehydrogenase (2-phenylethanol, NAD), EC 1.1.1.1
   H+ + NADH + phenylacetaldehyde -> 2-phenylethanol + NAD  (mitochondrion)
   Genes: ADH4 or ADH3
   Evidence: PMID 12499363

3. aldehyde dehydrogenase (2-phenylethanol, NADP), EC 1.1.1.2
   H+ + NADPH + phenylacetaldehyde -> 2-phenylethanol + NADP(+)  (cytoplasm)
   Genes: ADH7 or ADH6
   Evidence: PMID 11742541, 12423374

4. R06790
   H+ + phenylacetic acid -> 4-hydroxyphenyl acetate  (cytoplasm)
   Note: metabolites observed in metabolomics data (PR #156) | MetaNetX ID curated (PR #220)

Genes: ADH5, SFA1, ADH1, ADH4, ADH3, ADH7, ADH6